Pathway: Nicotinate and nicotinamide metabolism - Chlamydia trachomatis RC-J/953
KEGG pathway cthj00760
Organism: Chlamydia trachomatis RC-J/953 (Prokaryotes > Bacteria > Chlamydiota > Chlamydia)
Projected from a reference pathway through KEGG orthologs, so not all of it need apply to this organism.
Class: Metabolism > Metabolism of cofactors and vitamins

Reactions
Nicotinate D-ribonucleotide => Nicotinate D-ribonucleoside. Nicotinate D-ribonucleotide + H2O <=> Nicotinate D-ribonucleoside + Orthophosphate (R03346, EC 3.1.3.5). Catalysed by 5'/3'-nucleotidase: surE (CTRC953_01120).
Nicotinamide D-ribonucleotide => Nicotinamide-beta-riboside. Nicotinamide D-ribonucleotide + H2O <=> Nicotinamide-beta-riboside + Orthophosphate (R02323, EC 3.1.3.5). Catalysed by 5'/3'-nucleotidase: surE.
